Pathway: Tryptophan metabolism - Zymomonas mobilis subsp. mobilis NCIMB 11163
KEGG pathway zmn00380
Organism: Zymomonas mobilis subsp. mobilis NCIMB 11163 (Prokaryotes > Bacteria > Alphaproteobacteria > Zymomonas)
Projected from a reference pathway through KEGG orthologs, so not all of it need apply to this organism.
Class: Metabolism > Amino acid metabolism

Reactions
3-Hydroxyanthranilate => Cinnavalininate. 2 3-Hydroxyanthranilate + 4 Oxygen <=> Cinnavalininate + 2 Superoxide + 2 Hydrogen peroxide + 2 H+ (R02670, EC 1.11.1.6). Catalysed by catalase: Za10_0380, Za10_1329.
3-Indoleacetonitrile => Indole-3-acetate. 3-Indoleacetonitrile + 2 H2O <=> Indole-3-acetate + Ammonia (R03093, EC 3.5.5.1). Catalysed by nitrilase: Za10_0124.
2-Oxoadipate => Glutaryl-CoA. 2-Oxoadipate + CoA + NAD+ <=> Glutaryl-CoA + CO2 + NADH + H+ (R01933, EC 1.2.1.-). Catalysed by dihydrolipoyl dehydrogenase: Za10_0743.
